Ubiquinone and other terpenoid-quinone biosynthesis in Staphylococcus aureus M0237
Subsystem of AGORA2 Staphylococcus aureus M0237, a genome-scale metabolic model of Staphylococcus aureus M0237, version 2.01. It holds 24 reactions and 12 genes.

reaction | equation | compartment | EC | gene rule | PMID
HBZOPT: Hydroxybenzoate octaprenyltransferase | 4-hydroxybenzoate + all-trans-Octaprenyl diphosphate -> 3-Octaprenyl-4-hydroxybenzoate + Diphosphate | cytosol | 2.5.1.39 | - | -
OPHBDC: Octaprenyl-hydroxybenzoate decarboxylase | 3-Octaprenyl-4-hydroxybenzoate + H+ -> 2-Octaprenylphenol + CO2 | cytosol | 4.1.1.- | - | -
OPHHX3: 2-Octaprenylphenol hydroxylase (anaerobic) | 2-Octaprenylphenol + 2 ATP + 3 H2O + NAD+ -> 2-Octaprenyl-6-hydroxyphenol + 2 ADP + 3 H+ + NADH + 2 phosphate | cytosol | - | - | -
OHPHM: 2-octaprenyl-6-hydroxyphenol methylase | 2-Octaprenyl-6-hydroxyphenol + S-Adenosyl-L-methionine -> 2-Octaprenyl-6-methoxyphenol + S-Adenosyl-L-homocysteine + H+ | cytosol | 2.1.1.222, 2.1.1.64 | - | -
OMPHHX3: 2-octaprenyl-6-methoxyphenol hydroxylase (anaerobic) | 2-Octaprenyl-6-methoxyphenol + 2 ATP + 3 H2O + NAD+ -> 2-Octaprenyl-6-methoxy-1,4-benzoquinol + 2 ADP + 3 H+ + NADH + 2 phosphate | cytosol | 1.14.13.- | - | -
OMBZLM: 2-Octaprenyl-6-methoxy-benzoquinol methylase | 2-Octaprenyl-6-methoxy-1,4-benzoquinol + S-Adenosyl-L-methionine -> 2-Octaprenyl-3-methyl-6-methoxy- 1,4-benzoquinol + S-Adenosyl-L-homocysteine + H+ | cytosol | 2.1.1.201 | - | -
OMMBLHX3: 2-Octaprenyl-3-methyl-6-methoxy-1,4-benzoquinol hydroxylase (anaerobic) | 2-Octaprenyl-3-methyl-6-methoxy- 1,4-benzoquinol + 2 ATP + 3 H2O + NAD+ -> 2-Octaprenyl-3-methyl-5-hydroxy-6-methoxy-1,4-benzoquinol + 2 ADP + 3 H+ + NADH + 2 phosphate | cytosol | 1.14.13.- | - | -
DMQMT: 3-Dimethylubiquinonol 3-methyltransferase | 2-Octaprenyl-3-methyl-5-hydroxy-6-methoxy-1,4-benzoquinol + S-Adenosyl-L-methionine -> S-Adenosyl-L-homocysteine + H+ + Ubiquinol-8 | cytosol | 2.1.1.64 | - | -
AMMQT72: S-adenosylmethione,2-demthylmenaquinone methyltransferase (menaquinone 7) | S-Adenosyl-L-homocysteine + Menaquinol 7 + NADP+ -> 2-Demethylmenaquinone 7 + S-Adenosyl-L-methionine + NADPH | cytosol | - | - | -
DHNAOT7: 1,4-dihydroxy-2-naphthoate polyprenyltransferase | 2-Demethylmenaquinone 7 + CO2 + NADH + Diphosphate -> 1,4-Dihydroxy-2-naphthoate + all-trans-Heptaprenyl diphosphate + NAD+ | cytosol | 2.5.1.74 | - | -
DHNAOT: 1,4-dihydroxy-2-naphthoate octaprenyltransferase | 1,4-Dihydroxy-2-naphthoate + all-trans-Octaprenyl diphosphate -> 2-Demethylmenaquinone 8 + CO2 + H+ + Diphosphate | cytosol | - | 1157017.3.1028.peg | -
AMMQT8r: S-adenosylmethione:2-demthylmenaquinone methyltransferase (menaquinone 8) | 2-Demethylmenaquinone 8 + S-Adenosyl-L-methionine <-> S-Adenosyl-L-homocysteine + H+ + Menaquinone 8 | cytosol | - | 1157017.3.219.peg or 1157017.3.1530.peg | -
DHNAOT4: 1,4-dihydroxy-2-naphthoate octaprenyltransferase | 1,4-Dihydroxy-2-naphthoate + H+ + all-trans-Octaprenyl diphosphate -> 2-Demethylmenaquinol 8 + CO2 + Diphosphate | cytosol | 2.5.1.74 | - | -
AMMQLT8: S-adenosylmethione:2-demthylmenaquinole methyltransferase (menaquinone 8) | 2-Demethylmenaquinol 8 + S-Adenosyl-L-methionine -> S-Adenosyl-L-homocysteine + H+ + Menaquinol 8 | cytosol | 2.1.1.163 | - | -
2S6HCC: 2 succinyl 6 hydroxy 2 4 cyclohexadiene 1 carboxylate synthase | 2-Oxoglutarate + H+ + Isochorismate <-> 2-Succinyl-6-hydroxy-2,4-cyclohexadiene-1-carboxylate + CO2 + Pyruvate | cytosol | 4.2.99.20, 2.2.1.9 | - | -
SUCBZS: O-succinylbenzoate-CoA synthase | 2-Succinyl-6-hydroxy-2,4-cyclohexadiene-1-carboxylate -> H2O + o-Succinylbenzoate | cytosol | 4.2.1.- | 1157017.3.1847.peg | -
SUCBZL: o-succinylbenzoate-CoA ligase | ATP + CoA + o-Succinylbenzoate -> AMP + Diphosphate + O-Succinylbenzoyl-CoA | cytosol | 6.2.1.26 | 1157017.3.1848.peg | -
DHNAS: 1,4-dihydroxy-2-naphthoyl-CoA synthase | H+ + O-Succinylbenzoyl-CoA -> 1,4-Dihydroxy-2-naphthoyl-CoA + H2O | cytosol | - | SY5_RS09310 | -
NCOAH: 1,4-dihydroxy-2-naphthoyl-CoA hydrolase | 1,4-Dihydroxy-2-naphthoyl-CoA + H2O -> CoA + 1,4-Dihydroxy-2-naphthoate + H+ | cytosol | - | 1157017.3.933.peg | -
NPHS: naphthoate synthase | O-Succinylbenzoyl-CoA -> CoA + 1,4-Dihydroxy-2-naphthoate | cytosol | 4.1.3.36 | 1157017.3.1032.peg | -
4HPL: 4-hydroxybenzoate:pyruvate ligase, reversible | 4-hydroxybenzoate + Pyruvate <-> chorismate | cytosol | - | - | -
ICHORS: isochorismate synthase | chorismate <-> Isochorismate | cytosol | 5.4.99.6 | 1157017.3.1029.peg | -
SEPHCHS: 2-succinyl-5-enolpyruvyl-6-hydroxy-3-cyclohexene-1-carboxylic-acid synthase | 2-Oxoglutarate + H+ + Isochorismate -> 2-Succinyl-5-enolpyruvyl-6-hydroxy-3-cyclohexene-1-carboxylate + CO2 | cytosol | 2.2.1.9 | 1157017.3.1030.peg | -
SHCHCS3: 2-succinyl-6-hydroxy-2,4-cyclohexadiene-1-carboxylate synthase | 2-Succinyl-5-enolpyruvyl-6-hydroxy-3-cyclohexene-1-carboxylate -> 2-Succinyl-6-hydroxy-2,4-cyclohexadiene-1-carboxylate + Pyruvate | cytosol | 4.2.99.20 | 1157017.3.1031.peg or 1157017.3.1393.peg | -

Genes: 1157017.3.219.peg, 1157017.3.1530.peg, 1157017.3.1028.peg, SY5_RS09310, 1157017.3.1029.peg, 1157017.3.933.peg, 1157017.3.1032.peg, 1157017.3.1030.peg, 1157017.3.1031.peg, 1157017.3.1393.peg, 1157017.3.1848.peg, 1157017.3.1847.peg